Fatty acid synthesis in Bifidobacterium asteroides PRL2011
Subsystem of AGORA2 Bifidobacterium asteroides PRL2011, a genome-scale metabolic model of Bifidobacterium asteroides PRL2011, version 2.01. It holds 83 reactions and 7 genes.

- 3-Oxodecanoyl-[acyl-carrier protein] + proton + Nicotinamide adenine dinucleotide phosphate - reduced ⇌ (R)-3-Hydroxydecanoyl-[acyl-carrier protein] + Nicotinamide adenine dinucleotide phosphate in the cytosol. 3-oxoacyl-[acyl-carrier-protein] reductase (n-C10:0) (EC 1.1.1.100), encoded by BAST_RS00880 or BAST_RS01305. MetaNetX MNXR68183.
- 10-methyl-3-oxo-undecanoyl-ACP + proton + Nicotinamide adenine dinucleotide phosphate - reduced ⇌ 10-methyl-3-hydroxy-undecanoyl-ACP + Nicotinamide adenine dinucleotide phosphate in the cytosol. 10-methyl-3-oxo-undecanoyl-ACPNADP+ oxidoreductase (EC 1.1.1.100), encoded by BAST_RS01305 or BAST_RS00880. MetaNetX MNXR27696.
- 3-Oxododecanoyl-[acyl-carrier protein] + proton + Nicotinamide adenine dinucleotide phosphate - reduced ⇌ (R)-3-Hydroxydodecanoyl-[acyl-carrier protein] + Nicotinamide adenine dinucleotide phosphate in the cytosol. 3-oxoacyl-[acyl-carrier-protein] reductase (n-C12:0) (EC 1.1.1.100), encoded by BAST_RS00880 or BAST_RS01305. MetaNetX MNXR68184.
- 12-methyl-3-oxo-tridecanoyl-ACP + proton + Nicotinamide adenine dinucleotide phosphate - reduced ⇌ 12-methyl-3-hydroxy-tridecanoyl-ACP + Nicotinamide adenine dinucleotide phosphate in the cytosol. 12-methyl-3-oxo-tridecanoyl-ACPNADP+ oxidoreductase (EC 1.1.1.100), encoded by BAST_RS01305 or BAST_RS00880. MetaNetX MNXR27700.
- 3-Oxotetradecanoyl-[acyl-carrier protein] + proton + Nicotinamide adenine dinucleotide phosphate - reduced ⇌ (R)-3-Hydroxytetradecanoyl-[acyl-carrier protein] + Nicotinamide adenine dinucleotide phosphate in the cytosol. 3-oxoacyl-[acyl-carrier-protein] reductase (n-C14:0) (EC 1.1.1.100), encoded by BAST_RS01305 or BAST_RS00880. MetaNetX MNXR68185.
- 14-methyl-3-oxo-pentadecanoyl-ACP + proton + Nicotinamide adenine dinucleotide phosphate - reduced ⇌ 14-methyl-3-hydroxy-pentadecanoyl-ACP + Nicotinamide adenine dinucleotide phosphate in the cytosol. 14-methyl-3-oxo-pentadecanoyl-ACPNADP+ oxidoreductase (EC 1.1.1.100), encoded by BAST_RS00880 or BAST_RS01305. MetaNetX MNXR27704.
- 3-Oxohexadecanoyl-[acyl-carrier protein] + proton + Nicotinamide adenine dinucleotide phosphate - reduced ⇌ R-3-hydroxypalmitoyl-[acyl-carrier protein] + Nicotinamide adenine dinucleotide phosphate in the cytosol. 3-oxoacyl-[acyl-carrier-protein] reductase (n-C16:0) (EC 1.1.1.100), encoded by BAST_RS00880 or BAST_RS01305. MetaNetX MNXR68186.
- 3-Oxooctadecanoyl-[acyl-carrier protein] + proton + Nicotinamide adenine dinucleotide phosphate - reduced ⇌ (R)-3-Hydroxyoctadecanoyl-[acyl-carrier protein] + Nicotinamide adenine dinucleotide phosphate in the cytosol. 3-oxoacyl-[acyl-carrier-protein] reductase (n-C18:0) (EC 1.1.1.100), encoded by BAST_RS00880 or BAST_RS01305. MetaNetX MNXR27735.
- 4-methyl-3-oxo-pentanoyl-ACP + proton + Nicotinamide adenine dinucleotide phosphate - reduced ⇌ 4-methyl-3-hydroxy-pentanoyl-ACP + Nicotinamide adenine dinucleotide phosphate in the cytosol. 4-methyl-3-oxo-pentanoyl-ACPNADP+ oxidoreductase (EC 1.1.1.100), encoded by BAST_RS00880 or BAST_RS01305. MetaNetX MNXR27684.
- 3-Oxohexanoyl-[acyl-carrier protein] + proton + Nicotinamide adenine dinucleotide phosphate - reduced ⇌ (R)-3-Hydroxyhexanoyl-[acyl-carrier protein] + Nicotinamide adenine dinucleotide phosphate in the cytosol. 3-oxoacyl-[acyl-carrier-protein] reductase (n-C6:0) (EC 1.1.1.100), encoded by BAST_RS01305 or BAST_RS00880. MetaNetX MNXR68190.
- 6-methyl-3-oxo-heptanoyl-ACP + proton + Nicotinamide adenine dinucleotide phosphate - reduced ⇌ 6-methyl-3-hydroxy-heptanoyl-ACP + Nicotinamide adenine dinucleotide phosphate in the cytosol. 6-methyl-3-oxo-heptanoyl-ACPNADP+ oxidoreductase (EC 1.1.1.100), encoded by BAST_RS01305 or BAST_RS00880. MetaNetX MNXR27688.
- 3-Oxooctanoyl-[acyl-carrier protein] + proton + Nicotinamide adenine dinucleotide phosphate - reduced ⇌ (R)-3-Hydroxyoctanoyl-[acyl-carrier protein] + Nicotinamide adenine dinucleotide phosphate in the cytosol. 3-oxoacyl-[acyl-carrier-protein] reductase (n-C8:0) (EC 1.1.1.100), encoded by BAST_RS01305 or BAST_RS00880. MetaNetX MNXR68191.
- 8-methyl-3-oxo-nonanoyl-ACP + proton + Nicotinamide adenine dinucleotide phosphate - reduced ⇌ 8-methyl-3-hydroxy-nonanoyl-ACP + Nicotinamide adenine dinucleotide phosphate in the cytosol. 8-methyl-3-oxo-nonanoyl-ACPNADP+ oxidoreductase (EC 1.1.1.100), encoded by BAST_RS01305 or BAST_RS00880. MetaNetX MNXR27692.
- ATP + Coenzyme A + tetradecanoate (n-C14:0) → AMP + Diphosphate + Tetradecanoyl-CoA (n-C14:0CoA) in the cytosol. Fatty-Acid- Coenzyme A Ligase (Tetradecanoate) (EC 6.2.1.3), encoded by BAST_RS04405 or BAST_RS03720 or BAST_RS03695.
- ATP + Coenzyme A + Hexadecanoate (n-C16:0) → AMP + Palmitoyl-CoA (n-C16:0CoA) + Diphosphate in the cytosol. C160 Fatty Acid Activation (EC 6.2.1.3), encoded by BAST_RS03695 or BAST_RS04405 or BAST_RS03720.
- ATP + Coenzyme A + Hexadecenoate (n-C16:1) ⇌ AMP + Hexadecenoyl-CoA (n-C16:1CoA) + Diphosphate in the cytosol. Fatty-Acid- Coenzyme A Ligase (Hexadecenoate), encoded by BAST_RS03695 or BAST_RS03720 or BAST_RS04405. MetaNetX MNXR99156.
- ATP + Coenzyme A + octadecanoate (n-C18:0) → AMP + Diphosphate + Stearoyl-CoA (n-C18:0CoA) in the cytosol. C180 Fatty Acid Activation (EC 6.2.1.3), encoded by BAST_RS03695 or BAST_RS03720 or BAST_RS04405.
- ATP + Coenzyme A + octadecenoate (n-C18:1) → AMP + Octadecenoyl-CoA (n-C18:1CoA) + Diphosphate in the cytosol. C181 Fatty Acid Activation (EC 6.2.1.3), encoded by BAST_RS03695 or BAST_RS03720 or BAST_RS04405.
- ATP + Coenzyme A + Fatty acid (Anteiso-C15:0) ⇌ fa4coa,Anteiso-C15:0 CoA Anteisopentadecanoyl-CoA + AMP + Diphosphate in the cytosol. fatty-acid--CoA ligase (ANTEISO15) (EC 6.2.1.3), encoded by BAST_RS03695 or BAST_RS04405 or BAST_RS03720. MetaNetX MNXR27602.
- ATP + Coenzyme A + Fatty acid (Anteiso-C17:0) ⇌ fa12coa,Anteiso-C17:0 CoA Anteisoheptadecanoyl-CoA + AMP + Diphosphate in the cytosol. fatty-acid--CoA ligase (ANTEISO17) (EC 6.2.1.3), encoded by BAST_RS03695 or BAST_RS04405 or BAST_RS03720. MetaNetX MNXR27605.
- ATP + Coenzyme A + Fatty acid (Iso-C14:0) ⇌ AMP + fa1coa,Iso-C14:0 CoA Isotetradecanoyl-CoA + Diphosphate in the cytosol. fatty-acid--CoA ligase (ISO14) (EC 6.2.1.3), encoded by BAST_RS04405 or BAST_RS03720 or BAST_RS03695. MetaNetX MNXR27601.
- ATP + Coenzyme A + Fatty acid (Iso-C15:0) ⇌ AMP + fa3coa,Iso-C15:0 CoA Isopentadecanoyl-CoA + Diphosphate in the cytosol. fatty-acid--CoA ligase (ISO15) (EC 6.2.1.3), encoded by BAST_RS03695 or BAST_RS04405 or BAST_RS03720. MetaNetX MNXR27603.
- ATP + Coenzyme A + Fatty acid (iso-C16:0) ⇌ AMP + fa6coa,Iso-C16:0 CoA Isohexadecanoyl-CoA + Diphosphate in the cytosol. fatty-acid--CoA ligase (ISO16) (EC 6.2.1.3), encoded by BAST_RS03720 or BAST_RS04405 or BAST_RS03695. MetaNetX MNXR27604.
- ATP + Coenzyme A + Fatty acid (Iso-C17:0) ⇌ AMP + fa11coa, Iso-C17:0 CoA Isoheptadecanoyl-CoA + Diphosphate in the cytosol. fatty-acid--CoA ligase (ISO17) (EC 6.2.1.3), encoded by BAST_RS03720 or BAST_RS04405 or BAST_RS03695. MetaNetX MNXR27606.
- Acetoacetyl-CoA + proton + Nicotinamide adenine dinucleotide - reduced ⇌ (S)-3-hydroxybutanoyl-CoA(4-) + Nicotinamide adenine dinucleotide in the cytosol. 3-hydroxyacyl-CoA dehydrogenase (acetoacetyl-CoA) (EC 1.1.1.35), encoded by unknown gene and (BAST_RS08180 or BAST_RS08270). MetaNetX MNXR2899.
- 3-Oxohexanoyl-CoA + proton + Nicotinamide adenine dinucleotide - reduced ⇌ (S)-3-Hydroxyhexanoyl-CoA + Nicotinamide adenine dinucleotide in the cytosol. 3-hydroxyacyl-CoA dehydrogenase (3-oxohexanoyl-CoA) (EC 1.1.1.35), encoded by unknown gene and (BAST_RS08180 or BAST_RS08270). MetaNetX MNXR2901.
- 3-Oxooctanoyl-CoA + proton + Nicotinamide adenine dinucleotide - reduced ⇌ (S)-3-Hydroxyoctanoyl-CoA + Nicotinamide adenine dinucleotide in the cytosol. 3-hydroxyacyl-CoA dehydrogenase (3-oxooctanoyl-CoA) (EC 1.1.1.35), encoded by unknown gene and (BAST_RS08270 or BAST_RS08180). MetaNetX MNXR2902.
- 3-Oxodecanoyl-CoA + proton + Nicotinamide adenine dinucleotide - reduced ⇌ (S)-3-Hydroxydecanoyl-CoA + Nicotinamide adenine dinucleotide in the cytosol. 3-hydroxyacyl-CoA dehydrogenase (3-oxodecanoyl-CoA) (EC 1.1.1.35), encoded by (BAST_RS08270 or BAST_RS08180) and unknown gene. MetaNetX MNXR2903.
- 3-Oxododecanoyl-CoA + proton + Nicotinamide adenine dinucleotide - reduced ⇌ (S)-3-Hydroxydodecanoyl-CoA + Nicotinamide adenine dinucleotide in the cytosol. 3-hydroxyacyl-CoA dehydrogenase (3-oxododecanoyl-CoA) (EC 1.1.1.35), encoded by unknown gene and (BAST_RS08180 or BAST_RS08270). MetaNetX MNXR2904.
- 3-Oxotetradecanoyl-CoA + proton + Nicotinamide adenine dinucleotide - reduced ⇌ (S)-3-Hydroxytetradecanoyl-CoA + Nicotinamide adenine dinucleotide in the cytosol. 3-hydroxyacyl-CoA dehydrogenase (3-oxotetradecanoyl-CoA) (EC 1.1.1.35), encoded by unknown gene and (BAST_RS08180 or BAST_RS08270). MetaNetX MNXR2905.
- 3-oxopalmitoyl-CoA(4-) + proton + Nicotinamide adenine dinucleotide - reduced ⇌ (S)-3-Hydroxyhexadecanoyl-CoA + Nicotinamide adenine dinucleotide in the cytosol. 3-hydroxyacyl-CoA dehydrogenase (3-oxohexadecanoyl-CoA) (EC 1.1.1.35), encoded by unknown gene and (BAST_RS08270 or BAST_RS08180). MetaNetX MNXR2906.
- (2S,3S)-3-hydroxy-2-methylbutanoyl-CoA(4-) + Nicotinamide adenine dinucleotide ⇌ 2-methylacetoacetyl-CoA(4-) + proton + Nicotinamide adenine dinucleotide - reduced in the cytosol. 3-hydroxyacyl-CoA dehydrogenase (2-Methylacetoacetyl-CoA) (EC 1.1.1.35), encoded by unknown gene and (BAST_RS08180 or BAST_RS08270). MetaNetX MNXR2909.
- (3S)-3-Hydroxyadipyl-CoA + Nicotinamide adenine dinucleotide → proton + Nicotinamide adenine dinucleotide - reduced + 3-Oxoadipyl-CoA in the cytosol. 3-hydroxyadipyl-CoA dehydrogenase (NADH) (EC 1.1.1.35), encoded by (BAST_RS08180 or BAST_RS08270) and unknown gene. MetaNetX MNXR60328.
- 10-methyl-3-hydroxy-dodecanoyl-ACP → 10-methyl-trans-dodec-2-enoyl-ACP + Water in the cytosol. 10-methyl-3-hydroxy-dodecanoyl-ACP hydro-lyase (EC 4.2.1.59), no gene assigned. MetaNetX MNXR27647.
- 10-methyl-trans-dodec-2-enoyl-ACP + proton + Nicotinamide adenine dinucleotide - reduced → 10-methyl-dodecanoyl-ACP + Nicotinamide adenine dinucleotide in the cytosol. 10-methyl-trans-dodec-2-enoyl-ACPNAD+ oxidoreductase (A-specific) (EC 1.3.1.9), no gene assigned. MetaNetX MNXR27710.
- 10-methyl-dodecanoyl-ACP + proton + Malonyl-[acyl-carrier protein] → 12-methyl-3-oxo-tetra-decanoyl-ACP + acyl carrier protein + Carbon dioxide in the cytosol. 10-methyl-dodecanoyl-ACPmalonyl-[acyl-carrier-protein] C-acyltransferase (decarboxylating) (EC 2.3.1.41), no gene assigned. MetaNetX MNXR47558.
- 12-methyl-3-oxo-tetra-decanoyl-ACP + proton + Nicotinamide adenine dinucleotide phosphate - reduced ⇌ 12-methyl-3-hydroxy-tetra-decanoyl-ACP + Nicotinamide adenine dinucleotide phosphate in the cytosol. 12-methyl-3-oxo-tetra-decanoyl-ACPNADP+ oxidoreductase (EC 1.1.1.100), encoded by BAST_RS01305 or BAST_RS00880. MetaNetX MNXR27650.
- 12-methyl-3-hydroxy-tetra-decanoyl-ACP → 12-methyl-trans-tetra-dec-2-enoyl-ACP + Water in the cytosol. 12-methyl-3-hydroxy-tetra-decanoyl-ACP hydro-lyase (EC 4.2.1.59), no gene assigned. MetaNetX MNXR27651.
- 12-methyl-trans-tetra-dec-2-enoyl-ACP + proton + Nicotinamide adenine dinucleotide - reduced → 12-methyl-tetra-decanoyl-ACP + Nicotinamide adenine dinucleotide in the cytosol. 12-methyl-trans-tetra-dec-2-enoyl-ACPNAD+ oxidoreductase (A-specific) (EC 1.3.1.9), no gene assigned. MetaNetX MNXR27711.
- 12-methyl-tetra-decanoyl-ACP + proton + Malonyl-[acyl-carrier protein] → 14-methyl-3-oxo-hexa-decanoyl-ACP + acyl carrier protein + Carbon dioxide in the cytosol. 12-methyl-tetra-decanoyl-ACPmalonyl-[acyl-carrier-protein] C-acyltransferase (decarboxylating) (EC 2.3.1.41), no gene assigned. MetaNetX MNXR47559.
- 14-methyl-3-oxo-hexa-decanoyl-ACP + proton + Nicotinamide adenine dinucleotide phosphate - reduced ⇌ 14-methyl-3-hydroxy-hexa-decanoyl-ACP + Nicotinamide adenine dinucleotide phosphate in the cytosol. 14-methyl-3-oxo-hexa-decanoyl-ACPNADP+ oxidoreductase (EC 1.1.1.100), encoded by BAST_RS01305 or BAST_RS00880. MetaNetX MNXR27654.
- 14-methyl-3-hydroxy-hexa-decanoyl-ACP → 14-methyl-trans-hexa-dec-2-enoyl-ACP + Water in the cytosol. 14-methyl-3-hydroxy-hexa-decanoyl-ACP hydro-lyase (EC 4.2.1.59), no gene assigned. MetaNetX MNXR27655.
- 14-methyl-trans-hexa-dec-2-enoyl-ACP + proton + Nicotinamide adenine dinucleotide - reduced → 14-methyl-hexa-decanoyl-ACP + Nicotinamide adenine dinucleotide in the cytosol. 14-methyl-trans-hexa-dec-2-enoyl-ACPNAD+ oxidoreductase (A-specific) (EC 1.3.1.9), no gene assigned. MetaNetX MNXR27712.
- 7 acyl carrier protein + 7 Carbon dioxide + 8 Water + 16 Nicotinamide adenine dinucleotide phosphate + Octadecanoyl-ACP (n-C18:0ACP) → Acetoacetyl-ACP + 23 proton + 7 Malonyl-[acyl-carrier protein] + 16 Nicotinamide adenine dinucleotide phosphate - reduced in the cytosol. Fatty acid biosynthesis (n-C18:0), reversed, no gene assigned. MetaNetX MNXR47354.
- Acetoacetyl-ACP + proton + Nicotinamide adenine dinucleotide phosphate - reduced ⇌ (3R)-3-Hydroxyacyl-[acyl-carrier protein] + Nicotinamide adenine dinucleotide phosphate in the cytosol. 3-oxoacyl-[acyl-carrier-protein] reductase (n-C4:0) (EC 1.1.1.100), encoded by BAST_RS01305 or BAST_RS00880. MetaNetX MNXR74285.
- 11-methyl-dodecanoyl-ACP + proton + Malonyl-[acyl-carrier protein] → 13-methyl-3-oxo-tetra-decanoyl-ACP + acyl carrier protein + Carbon dioxide in the cytosol. 11-methyl-dodecanoyl-ACPmalonyl-[acyl-carrier-protein] C-acyltransferase (decarboxylating) (EC 2.3.1.41), no gene assigned. MetaNetX MNXR47565.
- 13-methyl-3-oxo-tetra-decanoyl-ACP + proton + Nicotinamide adenine dinucleotide phosphate - reduced ⇌ 13-methyl-3-hydroxy-tetra-decanoyl-ACP + Nicotinamide adenine dinucleotide phosphate in the cytosol. 13-methyl-3-oxo-tetra-decanoyl-ACPNADP+ oxidoreductase (EC 1.1.1.100), encoded by BAST_RS00880 or BAST_RS01305. MetaNetX MNXR27675.
- 13-methyl-3-hydroxy-tetra-decanoyl-ACP → 13-methyl-trans-tetra-dec-2-enoyl-ACP + Water in the cytosol. 13-methyl-3-hydroxy-tetra-decanoyl-ACP hydro-lyase (EC 4.2.1.59), no gene assigned. MetaNetX MNXR27676.
- 13-methyl-trans-tetra-dec-2-enoyl-ACP + proton + Nicotinamide adenine dinucleotide - reduced → 13-methyl-tetra-decanoyl-ACP + Nicotinamide adenine dinucleotide in the cytosol. 13-methyl-trans-tetra-dec-2-enoyl-ACPNAD+ oxidoreductase (A-specific) (EC 1.3.1.9), no gene assigned. MetaNetX MNXR27717.
- 13-methyl-tetra-decanoyl-ACP + proton + Malonyl-[acyl-carrier protein] → 15-methyl-3-oxo-hexa-decanoyl-ACP + acyl carrier protein + Carbon dioxide in the cytosol. 13-methyl-tetra-decanoyl-ACPmalonyl-[acyl-carrier-protein] C-acyltransferase (decarboxylating) (EC 2.3.1.41), no gene assigned. MetaNetX MNXR47566.
- 15-methyl-3-oxo-hexa-decanoyl-ACP + proton + Nicotinamide adenine dinucleotide phosphate - reduced ⇌ 15-methyl-3-hydroxy-hexa-decanoyl-ACP + Nicotinamide adenine dinucleotide phosphate in the cytosol. 15-methyl-3-oxo-hexa-decanoyl-ACPNADP+ oxidoreductase (EC 1.1.1.100), encoded by BAST_RS01305 or BAST_RS00880. MetaNetX MNXR27679.
- 15-methyl-3-hydroxy-hexa-decanoyl-ACP → 15-methyl-trans-hexa-dec-2-enoyl-ACP + Water in the cytosol. 15-methyl-3-hydroxy-hexa-decanoyl-ACP hydro-lyase (EC 4.2.1.59), no gene assigned. MetaNetX MNXR27680.
- 15-methyl-trans-hexa-dec-2-enoyl-ACP + proton + Nicotinamide adenine dinucleotide - reduced → 15-methyl-hexa-decanoyl-ACP + Nicotinamide adenine dinucleotide in the cytosol. 15-methyl-trans-hexa-dec-2-enoyl-ACPNAD+ oxidoreductase (A-specific) (EC 1.3.1.9), no gene assigned. MetaNetX MNXR27718.
- 3-methylbutanoyl-ACP,isovaleryl-ACP + proton + Malonyl-[acyl-carrier protein] → 5-methyl-3-oxo-hexanoyl-ACP + acyl carrier protein + Carbon dioxide in the cytosol. 3-methylbutanoyl-ACPmalonyl-[acyl-carrier-protein] C-acyltransferase (decarboxylating) (EC 2.3.1.41), no gene assigned. MetaNetX MNXR47561.
- 5-methyl-3-oxo-hexanoyl-ACP + proton + Nicotinamide adenine dinucleotide phosphate - reduced ⇌ 5-methyl-3-hydroxy-hexanoyl-ACP + Nicotinamide adenine dinucleotide phosphate in the cytosol. 5-methyl-3-oxo-hexanoyl-ACPNADP+ oxidoreductase (EC 1.1.1.100), encoded by BAST_RS01305 or BAST_RS00880. MetaNetX MNXR27659.
- 5-methyl-3-hydroxy-hexanoyl-ACP → 5-methyl-trans-hex-2-enoyl-ACP + Water in the cytosol. 5-methyl-3-hydroxy-hexanoyl-ACP hydro-lyase (EC 4.2.1.59), no gene assigned. MetaNetX MNXR27660.
- 5-methyl-trans-hex-2-enoyl-ACP + proton + Nicotinamide adenine dinucleotide phosphate - reduced → 5-methyl-hexanoyl-ACP + Nicotinamide adenine dinucleotide phosphate in the cytosol. 5mthex2eACP[c][e]:nad[c]P+ oxidoreductase (A-specific) (EC 1.3.1.10), no gene assigned. MetaNetX MNXR27661.
- 5-methyl-hexanoyl-ACP + proton + Malonyl-[acyl-carrier protein] → 7-methyl-3-oxo-octanoyl-ACP + acyl carrier protein + Carbon dioxide in the cytosol. 5-methyl-hexanoyl-ACPmalonyl-[acyl-carrier-protein] C-acyltransferase (decarboxylating) (EC 2.3.1.41), no gene assigned. MetaNetX MNXR47562.
- 7-methyl-3-oxo-octanoyl-ACP + proton + Nicotinamide adenine dinucleotide phosphate - reduced ⇌ 7-methyl-3-hydroxy-octanoyl-ACP + Nicotinamide adenine dinucleotide phosphate in the cytosol. 7-methyl-3-oxo-octanoyl-ACPNADP+ oxidoreductase (EC 1.1.1.100), encoded by BAST_RS00880 or BAST_RS01305. MetaNetX MNXR27663.
- 7-methyl-3-hydroxy-octanoyl-ACP → 7-methyl-trans-oct-2-enoyl-ACP + Water in the cytosol. 7-methyl-3-hydroxy-octanoyl-ACP hydro-lyase (EC 4.2.1.59), no gene assigned. MetaNetX MNXR27664.
- 7-methyl-trans-oct-2-enoyl-ACP + proton + Nicotinamide adenine dinucleotide - reduced → 7-methyl-octanoyl-ACP + Nicotinamide adenine dinucleotide in the cytosol. 7-methyl-trans-oct-2-enoyl-ACPNAD+ oxidoreductase (A-specific) (EC 1.3.1.9), no gene assigned. MetaNetX MNXR27714.
- 7-methyl-octanoyl-ACP + proton + Malonyl-[acyl-carrier protein] → 9-methyl-3-oxo-decanoyl-ACP + acyl carrier protein + Carbon dioxide in the cytosol. 7-methyl-octanoyl-ACPmalonyl-[acyl-carrier-protein] C-acyltransferase (decarboxylating) (EC 2.3.1.41), no gene assigned. MetaNetX MNXR47563.
- 9-methyl-3-oxo-decanoyl-ACP + proton + Nicotinamide adenine dinucleotide phosphate - reduced ⇌ 9-methyl-3-hydroxy-decanoyl-ACP + Nicotinamide adenine dinucleotide phosphate in the cytosol. 9-methyl-3-oxo-decanoyl-ACPNADP+ oxidoreductase (EC 1.1.1.100), encoded by BAST_RS00880 or BAST_RS01305. MetaNetX MNXR27667.
- 9-methyl-3-hydroxy-decanoyl-ACP → 9-methyl-trans-dec-2-enoyl-ACP + Water in the cytosol. 9-methyl-3-hydroxy-decanoyl-ACP hydro-lyase (EC 4.2.1.59), no gene assigned. MetaNetX MNXR27668.
- 9-methyl-trans-dec-2-enoyl-ACP + proton + Nicotinamide adenine dinucleotide - reduced → 9-methyl-decanoyl-ACP + Nicotinamide adenine dinucleotide in the cytosol. 9-methyl-trans-dec-2-enoyl-ACPNAD+ oxidoreductase (A-specific) (EC 1.3.1.9), no gene assigned. MetaNetX MNXR27715.
- 9-methyl-decanoyl-ACP + proton + Malonyl-[acyl-carrier protein] → 11-methyl-3-oxo-dodecanoyl-ACP + acyl carrier protein + Carbon dioxide in the cytosol. 9-methyl-decanoyl-ACPmalonyl-[acyl-carrier-protein] C-acyltransferase (decarboxylating) (EC 2.3.1.41), no gene assigned. MetaNetX MNXR47564.
- 11-methyl-3-oxo-dodecanoyl-ACP + proton + Nicotinamide adenine dinucleotide phosphate - reduced ⇌ 11-methyl-3-hydroxy-dodecanoyl-ACP + Nicotinamide adenine dinucleotide phosphate in the cytosol. 11-methyl-3-oxo-dodecanoyl-ACPNADP+ oxidoreductase (EC 1.1.1.100), encoded by BAST_RS00880 or BAST_RS01305. MetaNetX MNXR27671.
- 11-methyl-3-hydroxy-dodecanoyl-ACP → 11-methyl-trans-dodec-2-enoyl-ACP + Water in the cytosol. 11-methyl-3-hydroxy-dodecanoyl-ACP hydro-lyase (EC 4.2.1.59), no gene assigned. MetaNetX MNXR27672.
- 11-methyl-trans-dodec-2-enoyl-ACP + proton + Nicotinamide adenine dinucleotide - reduced → 11-methyl-dodecanoyl-ACP + Nicotinamide adenine dinucleotide in the cytosol. 11-methyl-trans-dodec-2-enoyl-ACPNAD+ oxidoreductase (A-specific) (EC 1.3.1.9), no gene assigned. MetaNetX MNXR27716.
- 2-methylbutanoyl-ACP,2-methylbutyryl-ACP + proton + Malonyl-[acyl-carrier protein] → 4-methyl-3-oxo-hexanoyl-ACP + acyl carrier protein + Carbon dioxide in the cytosol. 4-methyl-3-oxo-hexanoyl-ACPmalonyl-[acyl-carrier-protein] C-acyltransferase (decarboxylating) (EC 2.3.1.41), no gene assigned. MetaNetX MNXR47554.
- 4-methyl-3-oxo-hexanoyl-ACP + proton + Nicotinamide adenine dinucleotide phosphate - reduced ⇌ 4-methyl-3-hydroxy-hexanoyl-ACP + Nicotinamide adenine dinucleotide phosphate in the cytosol. 4-methyl-3-oxo-hexanoyl-ACPNADP+ oxidoreductase (EC 1.1.1.100), encoded by BAST_RS00880 or BAST_RS01305. MetaNetX MNXR27634.
- 4-methyl-3-hydroxy-hexanoyl-ACP → 4-methyl-trans-hex-2-enoyl-ACP + Water in the cytosol. 4-methyl-3-hydroxy-hexanoyl-ACP hydro-lyase (EC 4.2.1.59), no gene assigned. MetaNetX MNXR27635.
- 4-methyl-trans-hex-2-enoyl-ACP + proton + Nicotinamide adenine dinucleotide phosphate - reduced → 4-methyl-hexanoyl-ACP + Nicotinamide adenine dinucleotide phosphate in the cytosol. 4mthex2eACP[c][e]:nad[c]P+ oxidoreductase (A-specific) (EC 1.3.1.10), no gene assigned. MetaNetX MNXR27636.
- 4-methyl-hexanoyl-ACP + proton + Malonyl-[acyl-carrier protein] → 6-methyl-3-oxo-octanoyl-ACP + acyl carrier protein + Carbon dioxide in the cytosol. 4-methyl-hexanoyl-ACPmalonyl-[acyl-carrier-protein] C-acyltransferase (decarboxylating) (EC 2.3.1.41), no gene assigned. MetaNetX MNXR47555.
- 6-methyl-3-oxo-octanoyl-ACP + proton + Nicotinamide adenine dinucleotide phosphate - reduced ⇌ 6-methyl-3-hydroxy-octanoyl-ACP + Nicotinamide adenine dinucleotide phosphate in the cytosol. 6-methyl-3-oxo-octanoyl-ACPNADP+ oxidoreductase (EC 1.1.1.100), encoded by BAST_RS00880 or BAST_RS01305. MetaNetX MNXR27638.
- 6-methyl-3-hydroxy-octanoyl-ACP → 6-methyl-trans-oct-2-enoyl-ACP + Water in the cytosol. 6-methyl-3-hydroxy-octanoyl-ACP hydro-lyase (EC 4.2.1.59), no gene assigned. MetaNetX MNXR27639.
- 6-methyl-trans-oct-2-enoyl-ACP + proton + Nicotinamide adenine dinucleotide - reduced → 6-methyl-octanoyl-ACP + Nicotinamide adenine dinucleotide in the cytosol. 6-methyl-trans-oct-2-enoyl-ACPNAD+ oxidoreductase (A-specific) (EC 1.3.1.9), no gene assigned. MetaNetX MNXR27708.
- 6-methyl-octanoyl-ACP + proton + Malonyl-[acyl-carrier protein] → 8-methyl-3-oxo-decanoyl-ACP + acyl carrier protein + Carbon dioxide in the cytosol. 6-methyl-octanoyl-ACPmalonyl-[acyl-carrier-protein] C-acyltransferase (decarboxylating) (EC 2.3.1.41), no gene assigned. MetaNetX MNXR47556.
- 8-methyl-3-oxo-decanoyl-ACP + proton + Nicotinamide adenine dinucleotide phosphate - reduced ⇌ 8-methyl-3-hydroxy-decanoyl-ACP + Nicotinamide adenine dinucleotide phosphate in the cytosol. 8-methyl-3-oxo-decanoyl-ACPNADP+ oxidoreductase (EC 1.1.1.100), encoded by BAST_RS01305 or BAST_RS00880. MetaNetX MNXR27642.
- 8-methyl-3-hydroxy-decanoyl-ACP → 8-methyl-trans-dec-2-enoyl-ACP + Water in the cytosol. 8-methyl-3-hydroxy-decanoyl-ACP hydro-lyase (EC 4.2.1.59), no gene assigned. MetaNetX MNXR27643.
- 8-methyl-trans-dec-2-enoyl-ACP + proton + Nicotinamide adenine dinucleotide - reduced → 8-methyl-decanoyl-ACP + Nicotinamide adenine dinucleotide in the cytosol. 8-methyl-trans-dec-2-enoyl-ACPNAD+ oxidoreductase (A-specific) (EC 1.3.1.9), no gene assigned. MetaNetX MNXR27709.
- 8-methyl-decanoyl-ACP + proton + Malonyl-[acyl-carrier protein] → 10-methyl-3-oxo-dodecanoyl-ACP + acyl carrier protein + Carbon dioxide in the cytosol. 8-methyl-decanoyl-ACPmalonyl-[acyl-carrier-protein] C-acyltransferase (decarboxylating) (EC 2.3.1.41), no gene assigned. MetaNetX MNXR47557.
- 10-methyl-3-oxo-dodecanoyl-ACP + proton + Nicotinamide adenine dinucleotide phosphate - reduced ⇌ 10-methyl-3-hydroxy-dodecanoyl-ACP + Nicotinamide adenine dinucleotide phosphate in the cytosol. 10-methyl-3-oxo-dodecanoyl-ACPNADP+ oxidoreductase (EC 1.1.1.100), encoded by BAST_RS00880 or BAST_RS01305. MetaNetX MNXR27646.

Genes: BAST_RS00880, BAST_RS01305, BAST_RS04405, BAST_RS03720, BAST_RS03695, BAST_RS08180, BAST_RS08270